blankName (saracardoso/Metabolic_Models): Transport reactions (part 5 of 20)
Organism: Homo sapiens
4034 reactions and 586 genes.

- alanine [lysosome] + H+ [lysosome] ⇌ alanine [cytosol] + H+ [cytosol]. L-Alanine Reversible Transport via Proton Symport, Lysosomal, encoded by SLC36A1. PMID 11390972, 11959859.
- alanine [cytosol] + cystine [extracellular] → alanine [extracellular] + cystine [cytosol]. Transport of L-Cystine in Exchange of L-Alanine by B0, +At Transporter, encoded by SLC7A9 and SLC3A1. PMID 10958334, 19184091, 18195088, 11546643.
- alanine [extracellular] + H+ [cytosol] + Na+ [extracellular] → alanine [cytosol] + H+ [extracellular] + Na+ [cytosol]. MAR09605, encoded by SLC38A5.
- alanine [extracellular] + arginine [cytosol] + H+ [extracellular] → alanine [cytosol] + arginine [extracellular] + H+ [cytosol]. Transport of Alanine by Y+Lat1 Or Y+Lat2 with Symporter of H, encoded by (SLC7A6 and SLC3A2) or (SLC7A7 and SLC3A2). PMID 11546643, 18195088.
- arginine [extracellular] → arginine [cytosol]. MAR05068, encoded by SLC7A2 or SLC38A4 or SLC7A1 or SLC7A3. PMID 17466261, 7718542, 10049700, 10072483, 10391915, 10574970, 11004451, 11311135, 11389679, 11557028, 11564694, 11742812, 11827462, 12117417, 12824232, 14574404, 14770310, 7690540, 9751058, 9759917, 12883891, 16288981, 1904693, 4424190, 6432599, 9868191, 15465786, 16082501. Closed in the default model.
- arginine [cytosol] + lysine [extracellular] ⇌ arginine [extracellular] + lysine [cytosol]. MAR05578, encoded by SLC7A6 or SLC7A5 or SLC3A2. PMID 14770309, 14770310.
- arginine [cytosol] + ornithine [extracellular] ⇌ arginine [extracellular] + ornithine [cytosol]. MAR05582, encoded by SLC7A6 or SLC7A5. PMID 14770309, 14770310.
- arginine [cytosol] + histidine [extracellular] ⇌ arginine [extracellular] + histidine [cytosol]. MAR05583, encoded by SLC7A6 or SLC7A5. PMID 14770309, 14770310.
- arginine [cytosol] + citrulline [extracellular] ⇌ arginine [extracellular] + citrulline [cytosol]. MAR05584, encoded by SLC7A6 or SLC7A5. PMID 14770309, 14770310.
- arginine [extracellular] + glycine [cytosol] → arginine [cytosol] + glycine [extracellular]. MAR05923, encoded by SLC7A9 and SLC7A6 and SLC3A1. PMID 14770309, 14770310.
- arginine [cytosol] + glycine [extracellular] + Na+ [extracellular] → arginine [extracellular] + glycine [cytosol] + Na+ [cytosol]. MAR05828, encoded by SLC7A6. PMID 14770309, 14770310.
- arginine [extracellular] + glutamine [cytosol] → arginine [cytosol] + glutamine [extracellular]. MAR05925, encoded by SLC7A9 and SLC7A6 and SLC3A1. PMID 14770309, 14770310.
- arginine [cytosol] + glutamine [extracellular] + Na+ [extracellular] → arginine [extracellular] + glutamine [cytosol] + Na+ [cytosol]. MAR05838, encoded by SLC7A6. PMID 14770309, 14770310.
- arginine [extracellular] + serine [cytosol] → arginine [cytosol] + serine [extracellular]. MAR05926, encoded by SLC7A9 and SLC7A6 and SLC3A1. PMID 14770309, 14770310.
- arginine [cytosol] + Na+ [extracellular] + serine [extracellular] → arginine [extracellular] + Na+ [cytosol] + serine [cytosol]. MAR05843, encoded by SLC7A6. PMID 14770309, 14770310.
- arginine [extracellular] + methionine [cytosol] → arginine [cytosol] + methionine [extracellular]. MAR05927, encoded by SLC7A9 and SLC7A6 and SLC3A1. PMID 14770309, 14770310.
- arginine [cytosol] + methionine [extracellular] + Na+ [extracellular] → arginine [extracellular] + methionine [cytosol] + Na+ [cytosol]. MAR05848, encoded by SLC7A6. PMID 14770309, 14770310.
- arginine [extracellular] + tryptophan [cytosol] → arginine [cytosol] + tryptophan [extracellular]. MAR05928, encoded by SLC7A9 and SLC7A6 and SLC3A1. PMID 14770309, 14770310.
- arginine [cytosol] + Na+ [extracellular] + tryptophan [extracellular] → arginine [extracellular] + Na+ [cytosol] + tryptophan [cytosol]. MAR05853, encoded by SLC7A6. PMID 14770309, 14770310.
- arginine [extracellular] + phenylalanine [cytosol] → arginine [cytosol] + phenylalanine [extracellular]. MAR05929, encoded by SLC7A9 and SLC7A6 and SLC3A1. PMID 14770309, 14770310.
- arginine [cytosol] + Na+ [extracellular] + phenylalanine [extracellular] → arginine [extracellular] + Na+ [cytosol] + phenylalanine [cytosol]. MAR05858, encoded by SLC7A6. PMID 14770309, 14770310.
- arginine [extracellular] + tyrosine [cytosol] → arginine [cytosol] + tyrosine [extracellular]. MAR05930, encoded by SLC7A9 and SLC7A6 and SLC3A1. PMID 14770309, 14770310.
- arginine [cytosol] + Na+ [extracellular] + tyrosine [extracellular] → arginine [extracellular] + Na+ [cytosol] + tyrosine [cytosol]. MAR05863, encoded by SLC7A6. PMID 14770309, 14770310.
- arginine [extracellular] + cysteine [cytosol] → arginine [cytosol] + cysteine [extracellular]. MAR05931, encoded by SLC7A9 and SLC7A6 and SLC3A1. PMID 14770309, 14770310.
- arginine [cytosol] + cysteine [extracellular] + Na+ [extracellular] → arginine [extracellular] + cysteine [cytosol] + Na+ [cytosol]. MAR05868, encoded by SLC7A6. PMID 14770309, 14770310.
- arginine [extracellular] + leucine [cytosol] → arginine [cytosol] + leucine [extracellular]. MAR05932, encoded by SLC7A9 and SLC7A6 and SLC3A1. PMID 14770309, 14770310.
- arginine [cytosol] + leucine [extracellular] + Na+ [extracellular] → arginine [extracellular] + leucine [cytosol] + Na+ [cytosol]. MAR05873, encoded by SLC7A6 or SLC7A7 or SLC3A2. PMID 14770309, 14770310. Closed in the default model.
- arginine [extracellular] + proline [cytosol] → arginine [cytosol] + proline [extracellular]. MAR05933, encoded by SLC7A9 and SLC7A6 and SLC3A1. PMID 14770309, 14770310.
- arginine [cytosol] + Na+ [extracellular] + proline [extracellular] → arginine [extracellular] + Na+ [cytosol] + proline [cytosol]. MAR05878, encoded by SLC7A6. PMID 14770309, 14770310.
- arginine [extracellular] + asparagine [cytosol] → arginine [cytosol] + asparagine [extracellular]. MAR05934, encoded by SLC7A9 and SLC7A6 and SLC3A1. PMID 14770309, 14770310.
- arginine [cytosol] + asparagine [extracellular] + Na+ [extracellular] → arginine [extracellular] + asparagine [cytosol] + Na+ [cytosol]. MAR05883, encoded by SLC7A6. PMID 14770309, 14770310.
- arginine [extracellular] + valine [cytosol] → arginine [cytosol] + valine [extracellular]. MAR05935, encoded by SLC7A9 and SLC7A6 and SLC3A1. PMID 14770309, 14770310.
- arginine [cytosol] + Na+ [extracellular] + valine [extracellular] → arginine [extracellular] + Na+ [cytosol] + valine [cytosol]. MAR05888, encoded by SLC7A6. PMID 14770309, 14770310.
- arginine [extracellular] + threonine [cytosol] → arginine [cytosol] + threonine [extracellular]. MAR05936, encoded by SLC7A9 and SLC7A6 and SLC3A1. PMID 14770309, 14770310.
- arginine [cytosol] + Na+ [extracellular] + threonine [extracellular] → arginine [extracellular] + Na+ [cytosol] + threonine [cytosol]. MAR05893, encoded by SLC7A6. PMID 14770309, 14770310.
- arginine [extracellular] + homoserine [cytosol] → arginine [cytosol] + homoserine [extracellular]. MAR05937, encoded by SLC7A9 and SLC7A6 and SLC3A1. PMID 14770309, 14770310.
- arginine [cytosol] + homoserine [extracellular] + Na+ [extracellular] → arginine [extracellular] + homoserine [cytosol] + Na+ [cytosol]. MAR05898, encoded by SLC7A6. PMID 14770309, 14770310.
- arginine [extracellular] + isoleucine [cytosol] → arginine [cytosol] + isoleucine [extracellular]. MAR05938, encoded by SLC7A9 and SLC7A6 and SLC3A1. PMID 14770309, 14770310.
- arginine [cytosol] + isoleucine [extracellular] + Na+ [extracellular] → arginine [extracellular] + isoleucine [cytosol] + Na+ [cytosol]. MAR05903, encoded by SLC7A6. PMID 14770309, 14770310.
- arginine [extracellular] + Na+ [extracellular] → arginine [cytosol] + Na+ [cytosol]. MAR08629, encoded by SLC6A14. Closed in the default model.
- arginine [cytosol] + lysine [mitochondria] + H+ [inner mitochondria] → arginine [mitochondria] + H+ [mitochondria] + lysine [cytosol]. MAR06299, encoded by SLC25A2. PMID 14598172. Closed in the default model.
- arginine [mitochondria] + lysine [cytosol] + H+ [inner mitochondria] → arginine [cytosol] + H+ [mitochondria] + lysine [mitochondria]. MAR06300, encoded by SLC25A2. PMID 14598172. Closed in the default model.
- arginine [cytosol] + ornithine [mitochondria] + H+ [inner mitochondria] → arginine [mitochondria] + H+ [mitochondria] + ornithine [cytosol]. MAR06308, encoded by SLC25A15 or SLC25A2. PMID 14598172. Closed in the default model.
- arginine [mitochondria] + ornithine [cytosol] + H+ [inner mitochondria] → arginine [cytosol] + H+ [mitochondria] + ornithine [mitochondria]. MAR06307, encoded by SLC25A15 or SLC25A2. PMID 14598172. Closed in the default model.
- arginine [cytosol] + histidine [mitochondria] + H+ [inner mitochondria] → arginine [mitochondria] + H+ [mitochondria] + histidine [cytosol]. MAR06310, encoded by SLC25A2. PMID 14598172. Closed in the default model.
- arginine [mitochondria] + H+ [cytosol] + histidine [cytosol] → arginine [cytosol] + H+ [mitochondria] + histidine [mitochondria]. MAR06309, encoded by SLC25A2. PMID 14598172. Closed in the default model.
- arginine [cytosol] + citrulline [mitochondria] + H+ [inner mitochondria] → arginine [mitochondria] + citrulline [cytosol] + H+ [mitochondria]. MAR06312, encoded by SLC25A2. PMID 14598172. Closed in the default model.
- arginine [mitochondria] + citrulline [cytosol] + H+ [cytosol] → arginine [cytosol] + citrulline [mitochondria] + H+ [mitochondria]. MAR06311, encoded by SLC25A2. PMID 14598172. Closed in the default model.
- arginine [cytosol] + H+ [inner mitochondria] → arginine [mitochondria] + H+ [mitochondria]. MAR06323, encoded by SLC25A15 or SLC25A2. PMID 14598172, 18406340. Closed in the default model.
- arginine [mitochondria] + H+ [cytosol] → arginine [cytosol] + H+ [mitochondria]. MAR06324, encoded by SLC25A15 or SLC25A2. PMID 14598172, 8132483. Closed in the default model.
- arginine [cytosol] + H+ [mitochondria] ⇌ arginine [mitochondria] + H+ [cytosol]. Arginine Mitochondrial Transport via Ornithine Carrier (EC 4.3.2.1), encoded by SLC25A15 or SLC25A2. PMID 14598172.
- arginine [cytosol] + glutamine [extracellular] + H+ [extracellular] → arginine [extracellular] + glutamine [cytosol] + H+ [cytosol]. Transport of Glutamine by Y+Lat1 Or Y+Lat2 with Symporter of H, encoded by (SLC7A6 and SLC3A2) or (SLC7A7 and SLC3A2). PMID 11546643, 18195088.
- arginine [extracellular] + chloride [extracellular] + 2 Na+ [extracellular] → arginine [cytosol] + chloride [cytosol] + 2 Na+ [cytosol]. MAR09592, encoded by SLC6A9 or SLC6A14. Closed in the default model.
- arginine [cytosol] + histidine [extracellular] + Na+ [extracellular] → arginine [extracellular] + histidine [cytosol] + Na+ [cytosol]. Transport of L-Histidine by Y+Lat1 Or Y+Lat2 Transporters, encoded by (SLC7A6 and SLC3A2) or (SLC7A7 and SLC3A2). PMID 11546643, 18195088.
- arginine [extracellular] + chloride [extracellular] + Na+ [extracellular] → arginine [cytosol] + chloride [cytosol] + Na+ [cytosol]. Arginine Transport by B0At3, encoded by CLTRN and SLC6A18. Closed in the default model.
- arginine [cytosol] + H+ [extracellular] + histidine [extracellular] → arginine [extracellular] + H+ [cytosol] + histidine [cytosol]. Transport of Histidine by Y+Lat1 Or Y+Lat2 with Symporter of H, encoded by (SLC7A6 and SLC3A2) or (SLC7A7 and SLC3A2). PMID 11546643, 18195088.
- arginine [extracellular] + putrescine [cytosol] → arginine [cytosol] + putrescine [extracellular]. Putrescine Export via Putrescine/Arginine Exchanger (EC 3.6.3.44), encoded by SLC7A7 and SLC3A2.
- arginine [cytosol] + H+ [extracellular] + leucine [extracellular] → arginine [extracellular] + H+ [cytosol] + leucine [cytosol]. Transport of Leucine by Y+Lat1 Or Y+Lat2 with Symporter of H, encoded by (SLC7A6 and SLC3A2) or (SLC7A7 and SLC3A2). PMID 11546643, 18195088.
- arginine [extracellular] + N1-acetylspermidine [cytosol] → arginine [cytosol] + N1-acetylspermidine [extracellular]. Transport by Y+Lat-2 into Extracellular Space, encoded by SLC7A6 and SLC3A2. PMID 18660501.
- arginine [cytosol] + H+ [extracellular] + methionine [extracellular] → arginine [extracellular] + H+ [cytosol] + methionine [cytosol]. Transport of Methionine by Y+Lat1 Or Y+Lat2 with Symporter of H, encoded by (SLC7A6 and SLC3A2) or (SLC7A7 and SLC3A2). PMID 11546643, 18195088.
- methionine [cytosol] → methionine [extracellular]. MAR05073, encoded by (SLC7A8 and SLC3A2) or SLC7A2 or SLC7A5 or SLC36A1 or SLC7A1 or SLC43A1 or SLC7A7 or SLC7A3 or SLC43A2. PMID 12930836, 16288981, 911815, 10049700, 10574970, 11389679, 11557028, 11564694, 12824232, 14574404. Closed in the default model.
- methionine [extracellular] + Na+ [extracellular] → methionine [cytosol] + Na+ [cytosol]. MAR05324, encoded by SLC6A15 or SLC38A1 or SLC38A2 or SLC38A4 or SLC6A19 or SLC22A5 or SLC6A14. PMID 12845534. Closed in the default model.
- glycine [cytosol] + methionine [extracellular] ⇌ glycine [extracellular] + methionine [cytosol]. MAR05461, encoded by SLC7A5. PMID 14770309, 14770310.
- glycine [extracellular] → glycine [cytosol]. MAR05076, encoded by (SLC7A8 and SLC3A2) or SLC7A2 or SLC7A5 or SLC36A1 or SLC7A10 or SLC7A1 or SLC43A1 or SLC7A7 or SLC6A18 or SLC7A3 or SLC43A2. PMID 12930836, 16288981, 911815, 10049700, 10574970, 11389679, 11557028, 11564694, 12824232, 14574404. Closed in the default model.
- glutamine [cytosol] + glycine [extracellular] ⇌ glutamine [extracellular] + glycine [cytosol]. MAR05459, encoded by SLC7A5. PMID 14770309, 14770310.
- glutamine [extracellular] + Na+ [extracellular] → glutamine [cytosol] + Na+ [cytosol]. MAR05308, encoded by SLC6A15 or SLC1A5 or SLC38A1 or SLC38A2 or SLC38A4 or SLC6A19 or SLC6A14. PMID 12845534, 10823827, 11452978, 15632147. Closed in the default model.
- glutamine [cytosol] → glutamine [extracellular]. MAR05078, encoded by (SLC7A8 and SLC3A2) or SLC7A2 or SLC7A5 or SLC36A1 or SLC7A1 or SLC43A1 or SLC7A7 or SLC7A3 or SLC43A2. PMID 12930836, 16288981, 911815, 10049700, 10574970, 11389679, 11557028, 11564694, 12824232, 14574404. Closed in the default model.
- glutamine [extracellular] + H+ [cytosol] + 2 Na+ [extracellular] → glutamine [cytosol] + H+ [extracellular] + 2 Na+ [cytosol]. MAR05310, encoded by SLC38A5 or SLC38A3. Closed in the default model.
- glutamine [cytosol] + serine [extracellular] ⇌ glutamine [extracellular] + serine [cytosol]. MAR05487, encoded by SLC7A5 or SLC7A10 or SLC3A2. PMID 14770309, 14770310.
- glutamine [cytosol] + methionine [extracellular] ⇌ glutamine [extracellular] + methionine [cytosol]. MAR05488, encoded by SLC7A5. PMID 14770309, 14770310.
- glutamine [cytosol] + tryptophan [extracellular] ⇌ glutamine [extracellular] + tryptophan [cytosol]. MAR05489, encoded by SLC7A5. PMID 14770309, 14770310.
- glutamine [cytosol] + phenylalanine [extracellular] ⇌ glutamine [extracellular] + phenylalanine [cytosol]. MAR05490, encoded by SLC7A5. PMID 14770309, 14770310.
- glutamine [cytosol] + tyrosine [extracellular] ⇌ glutamine [extracellular] + tyrosine [cytosol]. MAR05491, encoded by SLC7A5. PMID 14770309, 14770310.
- cysteine [cytosol] + glutamine [extracellular] ⇌ cysteine [extracellular] + glutamine [cytosol]. MAR05492, encoded by (SLC7A10 and SLC3A2) or (SLC7A5 and SLC3A2). PMID 14770309, 14770310.
- cysteine [extracellular] → cysteine [cytosol]. MAR05084, encoded by (SLC7A8 and SLC3A2) or SLC7A2 or SLC7A5 or SLC36A1 or SLC7A10 or SLC7A1 or SLC43A1 or SLC7A7 or SLC7A3 or SLC43A2. PMID 12930836, 16288981, 911815, 10049700, 10574970, 11389679, 11557028, 11564694, 12824232, 14574404. Closed in the default model.
- cysteine [cytosol] + glycine [extracellular] ⇌ cysteine [extracellular] + glycine [cytosol]. MAR05465, encoded by (SLC7A8 and SLC3A2) or SLC7A5. PMID 14770309, 14770310.
- cysteine [cytosol] + serine [extracellular] ⇌ cysteine [extracellular] + serine [cytosol]. MAR05504, encoded by SLC7A5. PMID 14770309, 14770310.
- cysteine [cytosol] + methionine [extracellular] ⇌ cysteine [extracellular] + methionine [cytosol]. MAR05515, encoded by SLC7A5. PMID 14770309, 14770310.
- cysteine [cytosol] + tryptophan [extracellular] ⇌ cysteine [extracellular] + tryptophan [cytosol]. MAR05525, encoded by SLC7A5. PMID 14770309, 14770310.
- cysteine [cytosol] + tyrosine [extracellular] ⇌ cysteine [extracellular] + tyrosine [cytosol]. MAR05542, encoded by SLC7A5. PMID 14770309, 14770310.
- cysteine [extracellular] + leucine [cytosol] → cysteine [cytosol] + leucine [extracellular]. MAR05550, encoded by SLC7A9 and SLC3A1. PMID 14770309, 14770310.
- cysteine [cytosol] + phenylalanine [extracellular] → cysteine [extracellular] + phenylalanine [cytosol]. MAR05534, encoded by SLC7A5 or ABCA1. PMID 14770309, 14770310. Closed in the default model.
- cysteine [cytosol] + proline [extracellular] ⇌ cysteine [extracellular] + proline [cytosol]. MAR05551, encoded by SLC7A5. PMID 14770309, 14770310.
- asparagine [cytosol] + cysteine [extracellular] ⇌ asparagine [extracellular] + cysteine [cytosol]. MAR05552, encoded by SLC7A5. PMID 14770309, 14770310.
- asparagine [extracellular] → asparagine [cytosol]. MAR05088, encoded by (SLC7A8 and SLC3A2) or SLC7A2 or SLC7A5 or SLC36A1 or SLC7A1 or SLC43A1 or SLC7A7 or SLC7A3 or SLC43A2. PMID 12930836, 16288981, 911815, 10049700, 10574970, 11389679, 11557028, 11564694, 12824232, 14574404. Closed in the default model.
- asparagine [cytosol] + glycine [extracellular] ⇌ asparagine [extracellular] + glycine [cytosol]. MAR05468, encoded by SLC7A5. PMID 14770309, 14770310.
- asparagine [extracellular] + Na+ [extracellular] → asparagine [cytosol] + Na+ [cytosol]. MAR05311, encoded by SLC6A15 or SLC38A1 or SLC38A2 or SLC38A4 or SLC6A14. PMID 12845534, 10823827, 11452978, 15632147. Closed in the default model.
- asparagine [cytosol] + glutamine [extracellular] ⇌ asparagine [extracellular] + glutamine [cytosol]. MAR05495, encoded by SLC7A5. PMID 14770309, 14770310.
- asparagine [extracellular] + H+ [cytosol] + 2 Na+ [extracellular] → asparagine [cytosol] + H+ [extracellular] + 2 Na+ [cytosol]. MAR05313, encoded by SLC38A5 or SLC38A3. Closed in the default model.
- asparagine [cytosol] + serine [extracellular] ⇌ asparagine [extracellular] + serine [cytosol]. MAR05507, encoded by SLC7A5. PMID 14770309, 14770310.
- asparagine [cytosol] + methionine [extracellular] ⇌ asparagine [extracellular] + methionine [cytosol]. MAR05518, encoded by SLC7A5. PMID 14770309, 14770310.
- asparagine [cytosol] + tyrosine [extracellular] ⇌ asparagine [extracellular] + tyrosine [cytosol]. MAR05545, encoded by SLC7A5. PMID 14770309, 14770310.
- asparagine [cytosol] + leucine [extracellular] ⇌ asparagine [extracellular] + leucine [cytosol]. MAR05558, encoded by SLC7A5. PMID 14770309, 14770310.
- asparagine [cytosol] + proline [extracellular] ⇌ asparagine [extracellular] + proline [cytosol]. MAR05563, encoded by SLC7A5. PMID 14770309, 14770310.
- asparagine [cytosol] + valine [extracellular] ⇌ asparagine [extracellular] + valine [cytosol]. MAR05568, encoded by SLC7A5. PMID 14770309, 14770310.
- asparagine [cytosol] + threonine [extracellular] ⇌ asparagine [extracellular] + threonine [cytosol]. MAR05569, encoded by SLC7A5. PMID 14770309, 14770310.
- asparagine [cytosol] + homoserine [extracellular] ⇌ asparagine [extracellular] + homoserine [cytosol]. MAR05570, encoded by SLC7A5. PMID 14770309, 14770310.
- asparagine [cytosol] + isoleucine [extracellular] ⇌ asparagine [extracellular] + isoleucine [cytosol]. MAR05571, encoded by SLC7A5. PMID 14770309, 14770310.
- asparagine [extracellular] + glycine [cytosol] + Na+ [extracellular] → asparagine [cytosol] + glycine [extracellular] + Na+ [cytosol]. MAR05752, encoded by SLC7A6. PMID 14770309, 14770310.
- asparagine [cytosol] + tryptophan [extracellular] → asparagine [extracellular] + tryptophan [cytosol]. MAR05528, encoded by SLC7A5 or ABCA1. PMID 14770309, 14770310. Closed in the default model.
- asparagine [extracellular] + glutamine [cytosol] + Na+ [extracellular] → asparagine [cytosol] + glutamine [extracellular] + Na+ [cytosol]. MAR05754, encoded by SLC7A6 or SLC1A5. PMID 14770309, 14770310.
- asparagine [cytosol] + phenylalanine [extracellular] → asparagine [extracellular] + phenylalanine [cytosol]. MAR05537, encoded by SLC7A5 or ABCA1. PMID 14770309, 14770310. Closed in the default model.
- asparagine [extracellular] + Na+ [extracellular] + serine [cytosol] → asparagine [cytosol] + Na+ [cytosol] + serine [extracellular]. MAR05755, encoded by SLC7A6 or SLC1A5. PMID 14770309, 14770310.
- asparagine [cytosol] + glycine [extracellular] + Na+ [extracellular] → asparagine [extracellular] + glycine [cytosol] + Na+ [cytosol]. MAR05597, encoded by SLC7A6 or SLC7A5. PMID 14770309, 14770310.
- asparagine [extracellular] + methionine [cytosol] + Na+ [extracellular] → asparagine [cytosol] + methionine [extracellular] + Na+ [cytosol]. MAR05756, encoded by SLC7A6. PMID 14770309, 14770310.
- asparagine [cytosol] + glutamine [extracellular] + Na+ [extracellular] → asparagine [extracellular] + glutamine [cytosol] + Na+ [cytosol]. MAR05627, encoded by SLC7A6 or SLC1A5. PMID 14770309, 14770310.
- asparagine [extracellular] + Na+ [extracellular] + tryptophan [cytosol] → asparagine [cytosol] + Na+ [cytosol] + tryptophan [extracellular]. MAR05757, encoded by SLC7A6. PMID 14770309, 14770310.
- asparagine [cytosol] + Na+ [extracellular] + serine [extracellular] → asparagine [extracellular] + Na+ [cytosol] + serine [cytosol]. MAR05642, encoded by SLC7A6 or SLC1A5. PMID 14770309, 14770310.
- asparagine [extracellular] + Na+ [extracellular] + phenylalanine [cytosol] → asparagine [cytosol] + Na+ [cytosol] + phenylalanine [extracellular]. MAR05758, encoded by SLC7A6. PMID 14770309, 14770310.
- asparagine [cytosol] + methionine [extracellular] + Na+ [extracellular] → asparagine [extracellular] + methionine [cytosol] + Na+ [cytosol]. MAR05657, encoded by SLC7A6 or SLC7A5. PMID 14770309, 14770310.
- asparagine [extracellular] + Na+ [extracellular] + tyrosine [cytosol] → asparagine [cytosol] + Na+ [cytosol] + tyrosine [extracellular]. MAR05759, encoded by SLC7A6. PMID 14770309, 14770310.
- asparagine [cytosol] + Na+ [extracellular] + tryptophan [extracellular] → asparagine [extracellular] + Na+ [cytosol] + tryptophan [cytosol]. MAR05672, encoded by SLC7A6 or SLC7A5. PMID 14770309, 14770310.
- asparagine [extracellular] + cysteine [cytosol] + Na+ [extracellular] → asparagine [cytosol] + cysteine [extracellular] + Na+ [cytosol]. MAR05760, encoded by SLC7A6 or SLC1A5. PMID 14770309, 14770310.
- asparagine [cytosol] + Na+ [extracellular] + phenylalanine [extracellular] → asparagine [extracellular] + Na+ [cytosol] + phenylalanine [cytosol]. MAR05687, encoded by SLC7A6. PMID 14770309, 14770310.
- asparagine [extracellular] + leucine [cytosol] + Na+ [extracellular] → asparagine [cytosol] + leucine [extracellular] + Na+ [cytosol]. MAR05761, encoded by SLC7A6. PMID 14770309, 14770310.
- asparagine [cytosol] + Na+ [extracellular] + tyrosine [extracellular] → asparagine [extracellular] + Na+ [cytosol] + tyrosine [cytosol]. MAR05702, encoded by SLC7A6. PMID 14770309, 14770310.
- asparagine [extracellular] + Na+ [extracellular] + proline [cytosol] → asparagine [cytosol] + Na+ [cytosol] + proline [extracellular]. MAR05762, encoded by SLC7A6. PMID 14770309, 14770310.
- asparagine [cytosol] + cysteine [extracellular] + Na+ [extracellular] → asparagine [extracellular] + cysteine [cytosol] + Na+ [cytosol]. MAR05717, encoded by SLC7A6 or SLC1A5 or SLC1A4. PMID 14770309, 14770310.
- asparagine [extracellular] + Na+ [extracellular] + valine [cytosol] → asparagine [cytosol] + Na+ [cytosol] + valine [extracellular]. MAR05763, encoded by SLC7A6. PMID 14770309, 14770310.
- asparagine [cytosol] + leucine [extracellular] + Na+ [extracellular] → asparagine [extracellular] + leucine [cytosol] + Na+ [cytosol]. MAR05732, encoded by SLC7A6. PMID 14770309, 14770310.
- asparagine [extracellular] + Na+ [extracellular] + threonine [cytosol] → asparagine [cytosol] + Na+ [cytosol] + threonine [extracellular]. MAR05764, encoded by SLC7A6 or SLC1A5. PMID 14770309, 14770310.
- asparagine [cytosol] + Na+ [extracellular] + proline [extracellular] → asparagine [extracellular] + Na+ [cytosol] + proline [cytosol]. MAR05747, encoded by SLC7A6. PMID 14770309, 14770310.
- asparagine [extracellular] + homoserine [cytosol] + Na+ [extracellular] → asparagine [cytosol] + homoserine [extracellular] + Na+ [cytosol]. MAR05765, encoded by SLC7A6. PMID 14770309, 14770310.
- asparagine [cytosol] + Na+ [extracellular] + valine [extracellular] → asparagine [extracellular] + Na+ [cytosol] + valine [cytosol]. MAR05778, encoded by SLC7A6. PMID 14770309, 14770310.
- asparagine [extracellular] + isoleucine [cytosol] + Na+ [extracellular] → asparagine [cytosol] + isoleucine [extracellular] + Na+ [cytosol]. MAR05766, encoded by SLC7A6. PMID 14770309, 14770310.
- asparagine [cytosol] + Na+ [extracellular] + threonine [extracellular] → asparagine [extracellular] + Na+ [cytosol] + threonine [cytosol]. MAR05793, encoded by SLC7A6 or SLC1A5. PMID 14770309, 14770310.
- asparagine [extracellular] + lysine [cytosol] + Na+ [extracellular] → asparagine [cytosol] + lysine [extracellular] + Na+ [cytosol]. MAR05882, encoded by SLC7A6. PMID 14770309, 14770310.
- asparagine [cytosol] + homoserine [extracellular] + Na+ [extracellular] → asparagine [extracellular] + homoserine [cytosol] + Na+ [cytosol]. MAR05808, encoded by SLC7A6. PMID 14770309, 14770310.
- asparagine [extracellular] + Na+ [extracellular] + ornithine [cytosol] → asparagine [cytosol] + Na+ [cytosol] + ornithine [extracellular]. MAR05884, encoded by SLC7A6. PMID 14770309, 14770310.
- asparagine [cytosol] + isoleucine [extracellular] + Na+ [extracellular] → asparagine [extracellular] + isoleucine [cytosol] + Na+ [cytosol]. MAR05823, encoded by SLC7A6. PMID 14770309, 14770310.
- asparagine [extracellular] + histidine [cytosol] + Na+ [extracellular] → asparagine [cytosol] + histidine [extracellular] + Na+ [cytosol]. MAR05885, encoded by SLC7A6. PMID 14770309, 14770310.
- asparagine [cytosol] + lysine [extracellular] → asparagine [extracellular] + lysine [cytosol]. MAR05918, encoded by SLC7A9 and SLC7A6 and SLC3A1. PMID 14770309, 14770310.
- asparagine [extracellular] + citrulline [cytosol] + Na+ [extracellular] → asparagine [cytosol] + citrulline [extracellular] + Na+ [cytosol]. MAR05886, encoded by SLC7A6. PMID 14770309, 14770310.
- asparagine [cytosol] + ornithine [extracellular] → asparagine [extracellular] + ornithine [cytosol]. MAR05950, encoded by SLC7A9 and SLC7A6 and SLC3A1. PMID 14770309, 14770310.
- asparagine [extracellular] + H+ [cytosol] + Na+ [extracellular] → asparagine [cytosol] + H+ [extracellular] + Na+ [cytosol]. MAR06382, encoded by SLC38A5 or SLC38A1 or SLC38A2 or SLC38A4 or SLC6A14. PMID 12845534. Closed in the default model.
- asparagine [cytosol] + histidine [extracellular] → asparagine [extracellular] + histidine [cytosol]. MAR05966, encoded by SLC7A9 and SLC7A6 and SLC3A1. PMID 14770309, 14770310.
- asparagine [extracellular] + chloride [extracellular] + 2 Na+ [extracellular] → asparagine [cytosol] + chloride [cytosol] + 2 Na+ [cytosol]. Transport of L-Asparagine by Atb0 Transporter, encoded by SLC6A14. PMID 18195088. Closed in the default model.
- asparagine [cytosol] + citrulline [extracellular] → asparagine [extracellular] + citrulline [cytosol]. MAR05982, encoded by SLC7A9 and SLC7A6 and SLC3A1. PMID 14770309, 14770310.
- asparagine [extracellular] + chloride [extracellular] + Na+ [extracellular] → asparagine [cytosol] + chloride [cytosol] + Na+ [cytosol]. Asparagine Transport by B0At3, encoded by CLTRN and SLC6A18. Closed in the default model.
- asparagine [cytosol] → asparagine [mitochondria]. MAR05096, no gene assigned. PMID 11452978. Closed in the default model.
- citrulline [cytosol] ⇌ citrulline [extracellular]. MAR04849, encoded by SLC7A2. PMID 14770310, 11004451, 15465786, 16082501, 17466261, 7718542, 10049700, 10072483, 10391915, 10574970, 11311135, 11389679, 11557028, 11564694, 11742812, 11827462, 12117417, 12824232, 14574404, 7690540, 9751058, 9759917, 12883891, 16288981, 1904693, 4424190, 6432599, 9868191.
- citrulline [extracellular] + H+ [extracellular] + ornithine [cytosol] → citrulline [cytosol] + H+ [cytosol] + ornithine [extracellular]. MAR04995, no gene assigned. PMID 14770309, 14770310. Closed in the default model.
- citrulline [cytosol] + lysine [extracellular] ⇌ citrulline [extracellular] + lysine [cytosol]. MAR05581, encoded by SLC7A6 or SLC7A5. PMID 14770309, 14770310.
- citrulline [cytosol] + histidine [extracellular] ⇌ citrulline [extracellular] + histidine [cytosol]. MAR05586, encoded by SLC7A6 or SLC7A5. PMID 14770309, 14770310.
- citrulline [extracellular] + glycine [cytosol] → citrulline [cytosol] + glycine [extracellular]. MAR05971, encoded by SLC7A9 and SLC7A6 and SLC3A1. PMID 14770309, 14770310.
- citrulline [cytosol] + glycine [extracellular] + Na+ [extracellular] → citrulline [extracellular] + glycine [cytosol] + Na+ [cytosol]. MAR05831, encoded by SLC7A6. PMID 14770309, 14770310.
- citrulline [extracellular] + glutamine [cytosol] → citrulline [cytosol] + glutamine [extracellular]. MAR05973, encoded by SLC7A9 and SLC7A6 and SLC3A1. PMID 14770309, 14770310.
- citrulline [cytosol] + glutamine [extracellular] + Na+ [extracellular] → citrulline [extracellular] + glutamine [cytosol] + Na+ [cytosol]. MAR05841, encoded by SLC7A6. PMID 14770309, 14770310.
- citrulline [extracellular] + serine [cytosol] → citrulline [cytosol] + serine [extracellular]. MAR05974, encoded by SLC7A9 and SLC7A6 and SLC3A1. PMID 14770309, 14770310.
- citrulline [cytosol] + Na+ [extracellular] + serine [extracellular] → citrulline [extracellular] + Na+ [cytosol] + serine [cytosol]. MAR05846, encoded by SLC7A6. PMID 14770309, 14770310.
- citrulline [extracellular] + methionine [cytosol] → citrulline [cytosol] + methionine [extracellular]. MAR05975, encoded by SLC7A9 and SLC7A6 and SLC3A1. PMID 14770309, 14770310.
- citrulline [cytosol] + methionine [extracellular] + Na+ [extracellular] → citrulline [extracellular] + methionine [cytosol] + Na+ [cytosol]. MAR05851, encoded by SLC7A6. PMID 14770309, 14770310.
- citrulline [extracellular] + tryptophan [cytosol] → citrulline [cytosol] + tryptophan [extracellular]. MAR05976, encoded by SLC7A9 and SLC7A6 and SLC3A1. PMID 14770309, 14770310.
- citrulline [cytosol] + Na+ [extracellular] + tryptophan [extracellular] → citrulline [extracellular] + Na+ [cytosol] + tryptophan [cytosol]. MAR05856, encoded by SLC7A6. PMID 14770309, 14770310.
- citrulline [extracellular] + phenylalanine [cytosol] → citrulline [cytosol] + phenylalanine [extracellular]. MAR05977, encoded by SLC7A9 and SLC7A6 and SLC3A1. PMID 14770309, 14770310.
- citrulline [cytosol] + Na+ [extracellular] + phenylalanine [extracellular] → citrulline [extracellular] + Na+ [cytosol] + phenylalanine [cytosol]. MAR05861, encoded by SLC7A6. PMID 14770309, 14770310.
- citrulline [extracellular] + tyrosine [cytosol] → citrulline [cytosol] + tyrosine [extracellular]. MAR05978, encoded by SLC7A9 and SLC7A6 and SLC3A1. PMID 14770309, 14770310.
- citrulline [cytosol] + Na+ [extracellular] + tyrosine [extracellular] → citrulline [extracellular] + Na+ [cytosol] + tyrosine [cytosol]. MAR05866, encoded by SLC7A6. PMID 14770309, 14770310.
- citrulline [extracellular] + cysteine [cytosol] → citrulline [cytosol] + cysteine [extracellular]. MAR05979, encoded by SLC7A9 and SLC7A6 and SLC3A1. PMID 14770309, 14770310.
- citrulline [cytosol] + cysteine [extracellular] + Na+ [extracellular] → citrulline [extracellular] + cysteine [cytosol] + Na+ [cytosol]. MAR05871, encoded by SLC7A6. PMID 14770309, 14770310.
- citrulline [extracellular] + leucine [cytosol] → citrulline [cytosol] + leucine [extracellular]. MAR05980, encoded by SLC7A9 and SLC7A6 and SLC3A1. PMID 14770309, 14770310.
- citrulline [cytosol] + leucine [extracellular] + Na+ [extracellular] → citrulline [extracellular] + leucine [cytosol] + Na+ [cytosol]. MAR05876, encoded by SLC7A6. PMID 14770309, 14770310.
- citrulline [extracellular] + proline [cytosol] → citrulline [cytosol] + proline [extracellular]. MAR05981, encoded by SLC7A9 and SLC7A6 and SLC3A1. PMID 14770309, 14770310.
- citrulline [cytosol] + Na+ [extracellular] + proline [extracellular] → citrulline [extracellular] + Na+ [cytosol] + proline [cytosol]. MAR05881, encoded by SLC7A6. PMID 14770309, 14770310.
- citrulline [extracellular] + valine [cytosol] → citrulline [cytosol] + valine [extracellular]. MAR05983, encoded by SLC7A9 and SLC7A6 and SLC3A1. PMID 14770309, 14770310.
- citrulline [cytosol] + Na+ [extracellular] + valine [extracellular] → citrulline [extracellular] + Na+ [cytosol] + valine [cytosol]. MAR05891, encoded by SLC7A6. PMID 14770309, 14770310.
- citrulline [extracellular] + threonine [cytosol] → citrulline [cytosol] + threonine [extracellular]. MAR05984, encoded by SLC7A9 and SLC7A6 and SLC3A1. PMID 14770309, 14770310.
- citrulline [cytosol] + Na+ [extracellular] + threonine [extracellular] → citrulline [extracellular] + Na+ [cytosol] + threonine [cytosol]. MAR05896, encoded by SLC7A6. PMID 14770309, 14770310.
- citrulline [extracellular] + homoserine [cytosol] → citrulline [cytosol] + homoserine [extracellular]. MAR05985, encoded by SLC7A9 and SLC7A6 and SLC3A1. PMID 14770309, 14770310.
- citrulline [cytosol] + homoserine [extracellular] + Na+ [extracellular] → citrulline [extracellular] + homoserine [cytosol] + Na+ [cytosol]. MAR05901, encoded by SLC7A6. PMID 14770309, 14770310.
- citrulline [extracellular] + isoleucine [cytosol] → citrulline [cytosol] + isoleucine [extracellular]. MAR05986, encoded by SLC7A9 and SLC7A6 and SLC3A1. PMID 14770309, 14770310.
- citrulline [cytosol] + isoleucine [extracellular] + Na+ [extracellular] → citrulline [extracellular] + isoleucine [cytosol] + Na+ [cytosol]. MAR05906, encoded by SLC7A6. PMID 14770309, 14770310.
- isoleucine [cytosol] → isoleucine [extracellular]. MAR05092, encoded by (SLC7A8 and SLC3A2) or SLC7A2 or SLC7A5 or SLC36A1 or SLC7A1 or SLC43A1 or SLC7A7 or SLC7A3 or SLC43A2. PMID 12930836, 16288981, 911815, 10049700, 10574970, 11389679, 11557028, 11564694, 12824232, 14574404. Closed in the default model.
- isoleucine [extracellular] + Na+ [extracellular] → isoleucine [cytosol] + Na+ [cytosol]. MAR05316, encoded by SLC6A15 or SLC6A19 or SLC6A14. PMID 12930836, 17322374. Closed in the default model.
- glycine [cytosol] + isoleucine [extracellular] ⇌ glycine [extracellular] + isoleucine [cytosol]. MAR05472, encoded by SLC7A5. PMID 14770309, 14770310.
- glycine [extracellular] + Na+ [extracellular] → glycine [cytosol] + Na+ [cytosol]. MAR05320, encoded by SLC38A1 or SLC38A2 or SLC38A4 or SLC6A19 or SLC6A14. PMID 12845534, 10823827, 11452978, 15632147. Closed in the default model.
- glycine [cytosol] + serine [extracellular] ⇌ glycine [extracellular] + serine [cytosol]. MAR05460, encoded by SLC7A5 or SLC7A10 or SLC3A2. PMID 14770309, 14770310.
- glycine [cytosol] + tryptophan [extracellular] ⇌ glycine [extracellular] + tryptophan [cytosol]. MAR05462, encoded by SLC7A5. PMID 14770309, 14770310.
- glycine [cytosol] + phenylalanine [extracellular] ⇌ glycine [extracellular] + phenylalanine [cytosol]. MAR05463, encoded by SLC7A5. PMID 14770309, 14770310.
- glycine [cytosol] + tyrosine [extracellular] ⇌ glycine [extracellular] + tyrosine [cytosol]. MAR05464, encoded by SLC7A5. PMID 14770309, 14770310.
- glycine [cytosol] + leucine [extracellular] ⇌ glycine [extracellular] + leucine [cytosol]. MAR05466, encoded by SLC7A5. PMID 14770309, 14770310.
- glycine [cytosol] + proline [extracellular] ⇌ glycine [extracellular] + proline [cytosol]. MAR05467, encoded by SLC7A5. PMID 14770309, 14770310.
- glycine [cytosol] + valine [extracellular] ⇌ glycine [extracellular] + valine [cytosol]. MAR05469, encoded by SLC7A5. PMID 14770309, 14770310.
- glycine [cytosol] + threonine [extracellular] ⇌ glycine [extracellular] + threonine [cytosol]. MAR05470, encoded by SLC7A5 or SLC7A10 or SLC3A2. PMID 14770309, 14770310.
- glycine [cytosol] + homoserine [extracellular] ⇌ glycine [extracellular] + homoserine [cytosol]. MAR05471, encoded by SLC7A5. PMID 14770309, 14770310.
- glutamine [cytosol] + glycine [extracellular] + Na+ [extracellular] → glutamine [extracellular] + glycine [cytosol] + Na+ [cytosol]. MAR05588, encoded by SLC7A6 or SLC7A5. PMID 14770309, 14770310.
- glutamine [cytosol] + leucine [extracellular] ⇌ glutamine [extracellular] + leucine [cytosol]. MAR05493, encoded by SLC7A5. PMID 14770309, 14770310.
- glutamine [cytosol] + proline [extracellular] ⇌ glutamine [extracellular] + proline [cytosol]. MAR05494, encoded by SLC7A5. PMID 14770309, 14770310.
- glutamine [cytosol] + valine [extracellular] ⇌ glutamine [extracellular] + valine [cytosol]. MAR05496, encoded by SLC7A5. PMID 14770309, 14770310.
- glutamine [cytosol] + threonine [extracellular] ⇌ glutamine [extracellular] + threonine [cytosol]. MAR05497, encoded by SLC7A5 or SLC7A10 or SLC3A2. PMID 14770309, 14770310.
- glutamine [cytosol] + homoserine [extracellular] ⇌ glutamine [extracellular] + homoserine [cytosol]. MAR05498, encoded by SLC7A5. PMID 14770309, 14770310.
- glutamine [cytosol] + isoleucine [extracellular] ⇌ glutamine [extracellular] + isoleucine [cytosol]. MAR05499, encoded by SLC7A5. PMID 14770309, 14770310.
- glutamine [extracellular] + glycine [cytosol] + Na+ [extracellular] → glutamine [cytosol] + glycine [extracellular] + Na+ [cytosol]. MAR05617, encoded by SLC7A6 or SLC7A5. PMID 14770309, 14770310.